Cardiolipin Biosynthesis CL(a-13:0/14:0/i-17:0/24:0) (SMP0675547)

Organism: Rattus norvegicus
Category: Metabolite Pathway / Metabolic
Propagated by homology from SMP0230820

Description
Cardiolipin (CL) is an important component of the inner mitochondrial membrane where it constitutes about 20% of the total lipid composition. It is essential for the optimal function of numerous enzymes that are involved in mitochondrial energy metabolism (Wikipedia). Cardiolipin biosynthesis occurs mainly in the mitochondria, but there also exists an alternative synthesis route for CDP-diacylglycerol that takes place in the endoplasmic reticulum. This second route may supplement this pathway. All membrane-localized enzymes are coloured dark green in the image. First, dihydroxyacetone phosphate (or glycerone phosphate) from glycolysis is used by the cytosolic enzyme glycerol-3-phosphate dehydrogenase [NAD(+)] to synthesize sn-glycerol 3-phosphate. Second, the mitochondrial outer membrane enzyme glycerol-3-phosphate acyltransferase esterifies an acyl-group to the sn-1 position of sn-glycerol 3-phosphate to form 1-acyl-sn-glycerol 3-phosphate (lysophosphatidic acid or LPA). Third, the enzyme 1-acyl-sn-glycerol-3-phosphate acyltransferase converts LPA into phosphatidic acid (PA or 1,2-diacyl-sn-glycerol 3-phosphate) by esterifying an acyl-group to the sn-2 position of the glycerol backbone. PA is then transferred to the inner mitochondrial membrane to continue cardiolipin synthesis. Fourth, magnesium-dependent phosphatidate cytidylyltransferase catalyzes the conversion of PA into CDP-diacylglycerol. Fifth, CDP-diacylglycerol--glycerol-3-phosphate 3-phosphatidyltransferase synthesizes phosphatidylglycerophosphate (PGP). Sixth, phosphatidylglycerophosphatase and protein-tyrosine phosphatase dephosphorylates PGP to form phosphatidylglycerol (PG). Last, cardiolipin synthase catalyzes the synthesis of cardiolipin by transferring a phosphatidyl group from a second CDP-diacylglycerol to PG. It requires a divalent metal cation cofactor.

References
PMID 15057822, PMID 22673903, PMID 15489334, PMID 15632090